Riboflavin metabolism in Komagataella phaffii GS115
Subsystem of K. phaffi model iMT1026 Near - zero (bcoltman/Kphaffii_NearZero), a genome-scale metabolic model of Komagataella phaffii GS115. It holds 3 reactions and 2 genes.

1. 5-amino-6-(5-phosphoribosylamino)uracil reductase, EC 1.1.1.193
   NADP + 5-Amino-6-(5'-phosphoribitylamino)uracil => H+ + NADPH + 5-Amino-6-(5'-phosphoribosylamino)uracil  (cytosol)
   Genes: PAS_chr3_0156

2. diaminohydroxyphosphoribosylaminopryrimidine deaminase (25drapp), EC 3.5.4.26
   H2O + H+ + 2,5-Diamino-6-(5'-phosphoribosylamino)-4-pyrimidineone => Ammonium + 5-Amino-6-(5'-phosphoribosylamino)uracil  (cytosol)
   Genes: PAS_chr1-3_0239

3. FAD diphosphatase, EC 3.6.1.9, 3.6.1.18
   H2O + FAD => 2 H+ + AMP + FMN  (cytosol)